AGORA2 Staphylococcus aureus subsp aureus 21266: Butanoate metabolism
Organism: Staphylococcus aureus subsp aureus 21266
5 reactions and 5 genes.

1. acetolactate decarboxylase, EC 4.1.1.5
   (S)-2-Acetolactate + H+ => (R)-Acetoin + CO2  (cytosol)
   Genes: SA21266_RS07050 or SA21266_RS05495

2. acetoin dehydrogenase complex, EC 2.3.1.190
   (R)-Acetoin + CoA + NAD+ <=> Acetaldehyde + Acetyl-CoA + H+ + NADH  (cytosol)

3. R R butanediol dehydrogenase, EC 1.1.1.4
   R R 2 3 Butanediol + NAD+ <=> (R)-Acetoin + H+ + NADH  (cytosol)
   Genes: SA21266_RS06860

4. acyl-CoA dehydrogenase (butanoyl-CoA), EC 1.3.8.1
   crotonoyl-CoA(4-) + H+ + NADH <=> Butanoyl-CoA + NAD+  (cytosol)
   Genes: SA21266_RS16975 or SA21266_RS07420

5. acyl-CoA dehydrogenase (hexanoyl-CoA), EC 1.3.8.1
   H+ + trans-Hex-2-enoyl-CoA + NADH <=> Hexanoyl-CoA (n-C6:0CoA) + NAD+  (cytosol)
   Genes: SA21266_RS16975 or SA21266_RS07420

Genes: SA21266_RS07050, SA21266_RS05495, SA21266_RS16975, SA21266_RS07420, SA21266_RS06860